Gut microbiome atlas model msp_0474: Tryptophan metabolism
Organism: Dakarella massiliensis (metagenomic species pangenome msp_0474)
8 reactions.
The model file names no subsystems; reactions are grouped by the subsystem or pathway that their identifiers have in BiGG, VMH, KEGG or MetaCyc, so a group may be only a fragment of its pathway.

reaction | equation | compartment | EC | gene rule | PMID
N-Formylanthranilate amidohydrolase | H2O + Formylanthranilate <=> Formate + H+ + Anthranilate | cytosol | 3.5.1.9 | - | -
N-Formyl-L-kynurenine amidohydrolase | H2O + N-Formylkynurenine <=> Formate + H+ + L-Kynurenine | cytosol | 3.5.1.9 | - | -
Aryl-formylamine amidohydrolase | H2O + 5-Hydroxy-N-formylkynurenine <=> Formate + H+ + 5-Hydroxykynurenine | cytosol | 3.5.1.9 | - | -
2-Oxoadipate:lipoamde 2-oxidoreductase(decarboxylating and | NAD + CoA + 2-Oxoadipate => NADH + CO2 + Glutaryl-CoA | cytosol | 1.2.4.2, 1.8.1.4, 2.3.1.61 | - | -
Indole-3-acetaldehyde:NAD+ oxidoreductase | H2O + NAD + Indoleacetaldehyde => NADH + 2 H+ + Indoleacetate | cytosol | 1.2.1.3 | - | -
3-Indoleacetonitrile aminohydrolase | 2 H2O + 3-Indoleacetonitrile <=> NH3 + Indoleacetate | cytosol | 3.5.5.1 | - | -
Indole-3-acetamide amidohydrolase | H2O + Indole-3-acetamide => NH3 + Indoleacetate | cytosol | 3.5.1.4 | - | -
5-Hydroxyindoleacetaldehyde:NAD+ oxidoreductase | H2O + NAD + 5-Hydroxyindoleacetaldehyde => NADH + 2 H+ + 5-Hydroxyindoleacetate | cytosol | 1.2.1.3 | - | -